A KEGG organism pathway
Organism: Alteromonas mediterranea UM7 (Prokaryotes > Bacteria > other Gammaproteobacteria > Alteromonas)
Genes are placed on KEGG's reference pathway by orthology. The organism may not use every step.

[Reactions]
* 1D-myo-Inositol 3-phosphate => myo-Inositol. 1D-myo-Inositol 3-phosphate + H2O <=> myo-Inositol + Orthophosphate (R01187, EC 3.1.3.25). Catalysed by myo-inositol-1(or 4)-monophosphatase: I635_13810.
* Inositol 1-phosphate => myo-Inositol. Inositol 1-phosphate + H2O <=> myo-Inositol + Orthophosphate (R01185, EC 3.1.3.25). Catalysed by myo-inositol-1(or 4)-monophosphatase: I635_13810.
* 3-Oxopropanoate => Acetyl-CoA. 3-Oxopropanoate + CoA + NAD+ <=> Acetyl-CoA + CO2 + NADH + H+ (R00705, EC 1.2.1.18, 1.2.1.27). Catalysed by malonate-semialdehyde dehydrogenase (acetylating) / methylmalonate-semialdehyde dehydrogenase: I635_16485, I635_17230.
* 3-Oxopropanoate => Acetyl-CoA. 3-Oxopropanoate + CoA + NADP+ <=> Acetyl-CoA + CO2 + NADPH + H+ (R00706, EC 1.2.1.18). Catalysed by malonate-semialdehyde dehydrogenase (acetylating) / methylmalonate-semialdehyde dehydrogenase: I635_16485, I635_17230.
* Glycerone phosphate => D-Glyceraldehyde 3-phosphate. D-Glyceraldehyde 3-phosphate <=> Glycerone phosphate (R01015, EC 5.3.1.1). Catalysed by triosephosphate isomerase (TIM): I635_09830.
* myo-Inositol 4-phosphate => myo-Inositol. myo-Inositol 4-phosphate + H2O <=> myo-Inositol + Orthophosphate (R01186, EC 3.1.3.25). Catalysed by myo-inositol-1(or 4)-monophosphatase: I635_13810.
* Phytic acid => D-myo-Inositol 1,2,4,5,6-pentakisphosphate. Phytic acid + H2O <=> D-myo-Inositol 1,2,4,5,6-pentakisphosphate + Orthophosphate (R03371, EC 3.1.3.8). Catalysed by 3-phytase: I635_08885.

This pathway is Inositol phosphate metabolism - Alteromonas mediterranea UM7.
KEGG pathway amai00562
Class: Metabolism > Carbohydrate metabolism
